ModelinRefCondition_oaa_c (bgoli/cbmpy-dev): Nucleotide Salvage Pathway
Organism: an organism or community that the file does not name
40 reactions.
The model file names no subsystems; reactions are grouped by the subsystem or pathway that their identifiers have in BiGG, VMH, KEGG or MetaCyc, so a group may be only a fragment of its pathway.

- ATP + H+ + Nicotinate D-ribonucleotide ⇌ Diphosphate + Deamino-NAD+ in the cytosol. nicotinate-nucleotide adenylyltransferase reversible (EC 2.7.7.1, 2.7.7.18), no gene assigned.
- H2O + AMP → Phosphate + Adenosine in the cytosol. 5'-nucleotidase (AMP) (EC 3.1.3.5), no gene assigned.
- Phosphate + Adenosine ⇌ Adenine + alpha-D-Ribose 1-phosphate in the cytosol. purine-nucleoside phosphorylase (Adenosine) (EC 2.4.2.1), no gene assigned.
- Adenine + 5-Phospho-alpha-D-ribose 1-diphosphate → Diphosphate + AMP in the cytosol. adenine phosphoribosyltransferase (EC 2.4.2.7, 2.4.2.8), no gene assigned.
- UDP + Reduced thioredoxin → H2O + dUDP + Oxidized thioredoxin in the cytosol. ribonucleoside-diphosphate reductase (UDP) (EC 1.17.4.1), no gene assigned.
- ATP + dUDP ⇌ ADP + dUTP in the cytosol. nucleoside-diphosphate kinase (ATP_dUDP) (EC 2.7.4.6), no gene assigned.
- ATP + dUMP ⇌ ADP + dUDP in the cytosol. uridylate kinase (dUMP) (EC 2.7.4.13, 2.7.4.4, 2.7.4.9), no gene assigned.
- 5,10-Methylenetetrahydrofolate + dUMP → 7,8-Dihydrofolate + dTMP in the cytosol. thymidylate synthase (EC 2.1.1.45), no gene assigned.
- ATP + dTMP ⇌ ADP + dTDP in the cytosol. dTMP kinase (EC 2.7.4.12, 2.7.4.13, 2.7.4.9), no gene assigned.
- ATP + dTDP ⇌ ADP + dTTP in the cytosol. nucleoside-diphosphate kinase (ATP_dTDP) (EC 2.7.4.6), no gene assigned.
- ATP + UDP ⇌ ADP + UTP in the cytosol. nucleoside-diphosphate kinase (ATP_UDP) (EC 2.7.4.6), no gene assigned.
- H2O + UTP → H+ + Diphosphate + UMP in the cytosol. Nucleoside triphosphate pyrophosphorylase (utp) (EC 3.6.1.8, 3.6.1.9), no gene assigned.
- ATP + UMP ⇌ ADP + UDP in the cytosol. UMP kinase (EC 2.7.4.14, 2.7.4.22, 2.7.4.4), no gene assigned.
- ATP + GDP ⇌ ADP + GTP in the cytosol. nucleoside-diphosphate kinase (ATP_GDP) (EC 2.7.4.6), no gene assigned.
- H+ + GDP + Phosphoenolpyruvate → GTP + Pyruvate in the cytosol. pyruvate kinase(3) (EC 2.7.1.40), no gene assigned.
- H+ + Phosphoenolpyruvate + UDP → Pyruvate + UTP in the cytosol. pyruvate kinase(2) (EC 2.7.1.40), no gene assigned.
- GTP → Diphosphate + 3',5'-Cyclic GMP in the cytosol. guanylate cyclase (EC 4.6.1.1, 4.6.1.2), no gene assigned.
- H2O + ADPribose → 2 H+ + AMP + alpha-D-Ribose 5-phosphate in the cytosol. ADPribose diphosphatase (EC 3.6.1.13), no gene assigned.
- ATP + Thymidine → ADP + H+ + dTMP in the cytosol. thymidine kinase (ATP_thymidine) (EC 2.7.1.145, 2.7.1.21), no gene assigned.
- ITP + H2O → IMP + Diphosphate + H+ in the cytosol. Nucleoside triphosphate pyrophosphorylase (itp) (EC 3.6.1.-, 3.6.1.8, 3.6.1.9), no gene assigned.
- GDP + Reduced thioredoxin → H2O + dGDP + Oxidized thioredoxin in the cytosol. ribonucleoside-diphosphate reductase (GDP) (EC 1.17.4.1), no gene assigned.
- ATP + dGDP ⇌ ADP + dGTP in the cytosol. nucleoside-diphosphate kinase (ATP_dGDP) (EC 2.7.4.6), no gene assigned.
- H2O + dGTP → Inorganic triphosphate + Deoxyguanosine in the cytosol. Nucleoside triphosphate tripolyhydrolase (EC 3.1.5.1), no gene assigned.
- ADP + Reduced thioredoxin → H2O + dADP + Oxidized thioredoxin in the cytosol. ribonucleoside-diphosphate reductase (ADP) (EC 1.17.4.1), no gene assigned.
- ATP + dADP ⇌ ADP + dATP in the cytosol. nucleoside-diphosphate kinase (ATP_dADP) (EC 2.7.4.6), no gene assigned.
- ATP + CMP ⇌ ADP + CDP in the cytosol. cytidylate kinase (CMP) (EC 2.7.4.14, 2.7.4.25), no gene assigned.
- ATP + CDP ⇌ ADP + CTP in the cytosol. nucleoside-diphosphate kinase (ATP_CDP) (EC 2.7.4.6), no gene assigned.
- H2O + CTP → H+ + Diphosphate + CMP in the cytosol. Nucleoside triphosphate pyrophosphorylase (ctp) (EC 3.6.1.65, 3.6.1.8, 3.6.1.9), no gene assigned.
- H+ + CDP + Phosphoenolpyruvate → Pyruvate + CTP in the cytosol. pyruvate kinase(4) (EC 2.7.1.40), no gene assigned.
- CDP + Reduced thioredoxin → H2O + dCDP + Oxidized thioredoxin in the cytosol. ribonucleoside-diphosphate reductase (CDP) (EC 1.17.4.1), no gene assigned.
- ATP + dCDP ⇌ ADP + dCTP in the cytosol. nucleoside-diphosphate kinase (ATP_dCDP) (EC 2.7.4.6), no gene assigned.
- H+ + H2O + dCTP → Ammonium + dUTP in the cytosol. dCTP deaminase (EC 3.5.4.13), no gene assigned.
- H2O + CMP → Phosphate + Cytidine in the cytosol. 5'-nucleotidase (CMP) (EC 3.1.3.5, 3.1.3.91), no gene assigned.
- ATP + AMP ⇌ 2 ADP in the cytosol. adenylate kinase (EC 2.7.4.3), no gene assigned.
- H2O + GTP → H+ + Diphosphate + GMP in the cytosol. Nucleoside triphosphate pyrophosphorylase (gtp) (EC 3.6.1.-, 3.6.1.8, 3.6.1.9), no gene assigned.
- ATP + GMP ⇌ ADP + GDP in the cytosol. guanylate kinase (GMP_ATP) (EC 2.7.4.8), no gene assigned.
- ATP → Diphosphate + 3',5'-Cyclic AMP, Adenosine 3[-,5[-cyclic monophosphate, Cyclic adenylic acid in the cytosol. adenylate cyclase (EC 4.6.1.1), no gene assigned.
- H2O + AMP → alpha-D-Ribose 5-phosphate + Adenine in the cytosol. AMP nucleosidase (EC 3.2.2.4), no gene assigned.
- H+ + H2O + Cytosine → Ammonium + Uracil in the cytosol. Cytosine deaminase (EC 3.5.4.1), no gene assigned.
- 5-Phospho-alpha-D-ribose 1-diphosphate + Uracil → Diphosphate + UMP in the cytosol. uracil phosphoribosyltransferase (EC 2.4.2.9), no gene assigned.